Phenylpropanoid biosynthesis in Salmonella enterica subsp enterica serovar Enteritidis str 642044 4 1
Subsystem of AGORA2 Salmonella enterica subsp enterica serovar Enteritidis str 642044 4 1, a genome-scale metabolic model of Salmonella enterica subsp enterica serovar Enteritidis str 642044 4 1, version 2.01. It holds 4 reactions and 2 genes.

1. Coniferyl aldehyde:NADP oxidoreductase
   Coniferaldehyde + H2O + NADP+ <-> Ferulate + 2 H+ + NADPH  (cytosol)
   Genes: WP_000173208.1 or SEEE4441_RS34995

2. Coniferyl aldehyde:NAD oxidoreductase
   Coniferaldehyde + H2O + NAD+ <-> Ferulate + 2 H+ + NADH  (cytosol)
   Genes: WP_000173208.1 or SEEE4441_RS34995

3. sinapoyl aldehyde:NADP oxidoreductase
   H2O + NADP+ + Sinapaldehyde <-> 2 H+ + NADPH + Sinapate  (cytosol)
   Genes: WP_000173208.1 or SEEE4441_RS34995

4. sinapoyl aldehyde:NAD oxidoreductase
   H2O + NAD+ + Sinapaldehyde <-> 2 H+ + NADH + Sinapate  (cytosol)
   Genes: WP_000173208.1 or SEEE4441_RS34995